Benzoxazinoid biosynthesis in Flexibacter litoralis (strain ATCC 23117 / DSM 6794 / NBRC 15988 / NCIMB 1366 / Sio-4)
Subsystem of Path2Models BMID000000142774, a genome-scale metabolic model of Flexibacter litoralis (strain ATCC 23117 / DSM 6794 / NBRC 15988 / NCIMB 1366 / Sio-4). It holds 1 reaction and 1 gene.
The model assigns no subsystems; reactions are grouped by the KEGG pathway of their KEGG reaction, so a group may be only a fragment of its pathway. Arrows are two-way because the pipeline did not curate directions.

1. (1S,2R)-1-C-(indol-3-yl)glycerol 3-phosphate D-glyceraldehyde-3-phosphate-lyase, EC 4.1.2.8, 4.2.1.20
   indole + D-glyceraldehyde 3-phosphate ⇌ (1S,2R)-1-C-(indol-3-yl)glycerol 3-phosphate(2-)  (intracellular)
   Genes: Fleli_2012